A KEGG organism pathway
Organism: Bacillus sp. B25(2016b) (Prokaryotes > Bacteria > Bacilli > Bacillus)
Derived from the reference map by orthology, which does not show that the pathway is active here.
Only part of this genome's gene assignments is listed here.

## Genes
BAQ53_06515: D-alanyl-lipoteichoic acid biosynthesis protein DltB [K03739]

Name of this pathway: Cationic antimicrobial peptide (CAMP) resistance - Bacillus sp. B25(2016b)
KEGG pathway babz01503
Class: Human Diseases > Drug resistance: antimicrobial
